A KEGG organism pathway
Organism: Mycoplasma suis KI3806 (Prokaryotes > Bacteria > Mycoplasmatota > Mycoplasma)
The steps and any description are KEGG's general ones. This genome's genes are matched to them by orthology.
Only part of this genome's gene assignments is listed here.

Genes:
  secA (MSUIS_06830): preprotein translocase subunit SecA [K03070; EC 7.4.2.8]
  secY (MSUIS_03780): preprotein translocase subunit SecY [K03076]
  ffh (MSUIS_00180): signal recognition particle subunit SRP54 [K03106; EC 3.6.5.4]
  ftsY (MSUIS_07690): fused signal recognition particle receptor [K03110]
  oxaA (MSUIS_08090): YidC/Oxa1 family membrane protein insertase [K03217]

This pathway is Protein export - Mycoplasma suis KI3806.
KEGG pathway msk03060
Class: Genetic Information Processing > Folding, sorting and degradation
